De Novo Triacylglycerol Biosynthesis TG(18:2(9Z,12Z)/18:3(9Z,12Z,15Z)/22:5(4Z,7Z,10Z,13Z,16Z)) (SMP0075435, PW076451)

Organism: Bos taurus
Category: Metabolic

Reactions and transport:
1. NADH + Dihydroxyacetone phosphate + Hydrogen Ion => NAD + Glycerol 3-phosphate; catalyst: Glycerol-3-phosphate dehydrogenase [NAD(+)], cytoplasmic (GPD1)
2. Linoleoyl-CoA + Glycerol 3-phosphate => Coenzyme A + LPA(18:2(9Z,12Z)/0:0); catalyst: Dihydroxyacetone phosphate acyltransferase (GNPAT)
3. Transport: LPA(18:2(9Z,12Z)/0:0) [Mitochondrial Outer Membrane] => LPA(18:2(9Z,12Z)/0:0) [Endoplasmic Reticulum Membrane]
4. alpha-Linolenoyl-CoA + LPA(18:2(9Z,12Z)/0:0) => Coenzyme A + PA(18:2(9Z,12Z)/18:3(9Z,12Z,15Z)); catalyst: 1-acyl-sn-glycerol-3-phosphate acyltransferase alpha (AGPAT1)
5. PA(18:2(9Z,12Z)/18:3(9Z,12Z,15Z)) + Water => DG(18:2(9Z,12Z)/18:3(9Z,12Z,15Z)/0:0) + Phosphate; catalyst: Lipin 1 (LPIN1)
6. DG(18:2(9Z,12Z)/18:3(9Z,12Z,15Z)/0:0) + Osbondoyl-CoA => Coenzyme A + TG(18:2(9Z,12Z)/18:3(9Z,12Z,15Z)/22:5(4Z,7Z,10Z,13Z,16Z)); catalyst: Diacylglycerol O-acyltransferase 1 (DGAT1)

Linked pathways:
Glycolysis via Dihydroxyacetone phosphate

Proteins:
Glycerol-3-phosphate dehydrogenase [NAD(+)], cytoplasmic (GPD1, Q5EA88); Dihydroxyacetone phosphate acyltransferase (GNPAT, A4IF87); Lipin 1 (LPIN1, E1BPE8); Diacylglycerol O-acyltransferase 1 (DGAT1, Q8MK44); 1-acyl-sn-glycerol-3-phosphate acyltransferase alpha (AGPAT1, Q95JH2)

Metabolites:
Coenzyme A; DG(18:2(9Z,12Z)/18:3(9Z,12Z,15Z)/0:0); Dihydroxyacetone phosphate; Glycerol 3-phosphate; Hydrogen Ion; LPA(18:2(9Z,12Z)/0:0); Linoleoyl-CoA; NAD; NADH; Osbondoyl-CoA; PA(18:2(9Z,12Z)/18:3(9Z,12Z,15Z)); Phosphate; TG(18:2(9Z,12Z)/18:3(9Z,12Z,15Z)/22:5(4Z,7Z,10Z,13Z,16Z)); Water; alpha-Linolenoyl-CoA

Summary:
A triglyceride (TG, triacylglycerol, TAG, or triacylglyceride) is an ester derived from glycerol and three fatty acids. Triglycerides are the main constituents of body fat in humans and other animals, as well as vegetable fat. They are also present in the blood to enable the bidirectional transference of adipose fat and blood glucose from the liver, and are a major component of human skin oils (Wikipedia). De novo biosynthesis of triglycerides is also known as the phosphatidic acid pathway, and it is mainly associated with the liver and adipose tissue. All membrane-localized enzymes are coloured dark green in the image. First, dihydroxyacetone phosphate (or glycerone phosphate) from glycolysis is used by the cytosolic enzyme glycerol-3-phosphate dehydrogenase [NAD(+)] to synthesize sn-glycerol 3-phosphate. Second, the mitochondrial outer membrane enzyme glycerol-3-phosphate acyltransferase esterifies an acyl-group to the sn-1 position of sn-glycerol 3-phosphate to form 1-acyl-sn-glycerol 3-phosphate (lysophosphatidic acid or LPA). The next three steps are localized to the endoplasmic reticulum membrane. The enzyme 1-acyl-sn-glycerol-3-phosphate acyltransferase converts LPA into phosphatidic acid (1,2-diacyl-sn-glycerol 3-phosphate) by esterifying an acyl-group to the sn-2 position of the glycerol backbone. Next, magnesium-dependent phosphatidate phosphatase catalyzes the conversion of phosphatidic acid into diacylglycerol. Last, the enzyme diacylglycerol O-acyltransferase synthesizes triacylglycerol from diacylglycerol and a fatty acyl-CoA.